AGORA2 Helicobacter pylori Hp P 28b, a genome-scale metabolic model of Helicobacter pylori Hp P 28b: subsystems with one or two reactions
Reactions are grouped by the subsystem they have in other AGORA2 strains.

Chlorocyclohexane and chlorobenzene degradation
1. 2-chloro-2,5-dihydro-5-oxofuran-2-acetate lyase (decyclizing) (2CLDHOFAL)
   2-Chloro-cis,cis-muconate + H+ <-> Hydrochloric Acid + trans-4-Carboxymethylenebut-2-en-4-olide  (cytoplasm)
   Genes: WP_001910146.1
2. (2R)-2-chloro-2,5-dihydro-5-oxofuran-2-acetate lyase (ring-opening) (2RCDHOFAL)
   2-Chloro-2,5-dihydro-5-oxofuran-2-acetate <-> 3-Chloro-cis,cis-muconate + H+  (cytoplasm)
   Genes: WP_001910146.1

Ascorbate and aldarate metabolism
1. 2-Dehydro-3-deoxy-L-arabinonate hydro-lyase (2DDPENTHL), EC 4.2.1.43
   2-Dehydro-3-deoxy-L-pentonate -> 2,5-Dioxopentanoate + H2O  (cytoplasm)
   Genes: WP_000659856.1 or AYS38_RS00180
2. L-Gulono-1,4-lactone lactonohydrolase (LGCN14LACH)
   L-gulono-1,4-lactone + H2O <-> L-gulonate + H+  (cytoplasm)
   Genes: WP_000174004.1

Benzoate degradation
1. 4-oxalocrotonate tautomerase (2HMCOXT), EC 5.3.2.6
   2-Hydroxymuconate <-> 4-Oxalocrotonate  (cytoplasm)
   Genes: AYS38_RS04705

Butanoate metabolism
1. 2-hydroxyglutarate dehydrogenase (2HYDOGDH), EC 1.1.99.2
   2-Oxoglutarate + H+ + NADH <-> 2-hydroxyglutarate + NAD+  (cytoplasm)
   Genes: WP_000285088.1

Zeatin biosynthesis
1. 2-Isopentenyl-diphosphate:ATP delta2-isopentenyltransferase (2IPDPIPT)
   ATP + Dimethylallyl diphosphate + H+ <-> Isopentenyladenosine-5-triphosphate + Diphosphate  (cytoplasm)
   Genes: WP_000636069.1 or AYS38_RS05880
2. 2-Isopentenyl-diphosphate:ADP delta2-isopentenyltransferase (IPDPIPT)
   ADP + Dimethylallyl diphosphate + H+ <-> Isopnetenyladenosine-5-diphosphate + Diphosphate  (cytoplasm)
   Genes: WP_000636069.1 or AYS38_RS05880

Carbon fixation pathways in prokaryotes
1. 3-Hydroxypropionyl-CoA hydro-lyase (3HPCOAHL)
   3-hydroxypropanoyl-CoA(4-) <-> H2O + acryloyl-CoA(4-)  (cytoplasm)
   Genes: AYS38_RS03300 or WP_001124103.1

Aminobenzoate degradation
1. 4 hydroxybenzoate carboxy lyase phenol forming (4HBZCL)
   4-hydroxybenzoate + H+ <-> CO2 + Phenol  (cytoplasm)
   Genes: WP_000226203.1
2. Acylamide aminohydrolase (BZAMAH), EC 3.5.1.4
   Benzamide + H2O -> benzoate + Ammonium  (cytoplasm)
   Genes: AYS38_RS01425

Plant polysaccharide degradation
1. UDP-apiose:apigenin 7-O-beta-D-glucoside 2-O-beta-D-apiofuranosyltransferase (ABGAFT)
   Apigenin 7-O-beta-D-glucoside + UDP-apiose <-> Apigenin 7-O-[beta-D-apiosyl-(1->2)-beta-D-glucoside] + H+ + UDP  (cytoplasm)
   Genes: AYS38_RS01360

Nucleotide salvage pathway
1. Adenine Phosphoribosyltransferase (ADPT), EC 2.4.2.7, 2.4.2.8
   Adenine + 5-Phospho-alpha-D-ribose 1-diphosphate -> AMP + Diphosphate  (cytoplasm)
   Genes: AYS38_RS02555 or WP_001006105.1
2. Guanine Phosphoribosyltransferase (GUAPRT), EC 2.4.2.22, 2.4.2.7, 2.4.2.8
   Guanine + 5-Phospho-alpha-D-ribose 1-diphosphate -> GMP + Diphosphate  (cytoplasm)
   Genes: AYS38_RS03770

Atrazine degradation
1. biuret amidohydrolase (BUAMDH)
   Biuret + H2O <-> Allophanate + Ammonium  (cytoplasm)
   Genes: AYS38_RS04065 or WP_001185802.1
2. Biuret amidohydrolase (BURTADH)
   Biuret + H2O + H+ <-> CO2 + Ammonium + Urea  (cytoplasm)
   Genes: AYS38_RS04065 or WP_001185802.1

Transport, extracellular
1. Benzamide diffusion extracellular to periplasm (BZAMtex)
   Benzamide [extracellular] <-> Benzamide [periplasm]

C5-branched dibasic acid metabolism
1. (3S)-citryl-CoA oxaloacetate-lyase (acetyl-CoA-forming) (CCOAOAAL)
   (3S)-Citryl-CoA <-> Acetyl-CoA + H+ + Oxaloacetate  (cytoplasm)
   Genes: AYS38_RS01420 or WP_000208841.1

Oxidative phosphorylation
1. Cytochrome c peroxidase (CCP), EC 1.11.1.5
   2 Ferrocytochrome C + Hydrogen peroxide + 2 H+ -> 2 Ferricytochrome c + 2 H2O  (cytoplasm)
   Genes: WP_001910138.1
2. Inorganic Diphosphatase (PPA), EC 3.6.1.1
   H2O + Diphosphate -> H+ + 2 phosphate  (cytoplasm)
   Genes: WP_001047019.1 or AYS38_RS02800

Squalene and cholesterol synthesis
1. Diphosphomevalonate Decarboxylase, Cytosol (DPMVDc)
   (R)-5-Diphosphomevalonate + ATP -> ADP + CO2 + Isopentenyl diphosphate + phosphate  (cytoplasm)
   Genes: WP_001909918.1
2. (2E,6E)-farnesyl-diphosphate diphosphate-lyase(alpha-farnesene-forming) (FDPDPL)
   Farnesyl diphosphate <-> alpha-Farnesene + Diphosphate  (cytoplasm)
   Genes: WP_001094083.1 or AYS38_RS03015

tRNA Charging
1. glutamyl-tRNA reductase (GLUTRR), EC 1.2.1.70
   L-Glutamyl-tRNA(Glu) + H+ + NADPH -> L-Glutamate 1-semialdehyde + NADP+ + tRNA (Glu)  (cytoplasm)
   Genes: AYS38_RS01150 or WP_000418349.1
2. Glutamyl-tRNA synthetase (GLUTRS), EC 6.1.1.17
   ATP + L-glutamate + tRNA (Glu) -> AMP + L-Glutamyl-tRNA(Glu) + Diphosphate  (cytoplasm)
   Genes: AYS38_RS02190

Glyoxylate and dicarboxylate metabolism
1. Glycolate oxidase (GLYCTO1), EC 1.1.3.15
   glycolate + O2 -> glyoxylate + Hydrogen peroxide  (cytoplasm)
   Genes: AYS38_RS02350
2. (S)-2-Hydroxy-acid:oxygen 2-oxidoreductase (HAOR)
   O2 + (S)-2-Hydroxy acid <-> 2-Oxocarboxylate + Hydrogen peroxide  (cytoplasm)
   Genes: AYS38_RS02350

Geraniol degradation
1. geranial:NAD+ oxidoreductase (GRNLOR)
   H2O + NAD+ + trans-Citral <-> Geranic acid + 2 H+ + NADH  (cytoplasm)
   Genes: WP_000860885.1 or AYS38_RS05650

Sphingolipid metabolism
1. Sphingomyelin Phosphodiesterase (HMR_0795), EC 3.1.4.12
   H2O + sphingomyelin betaine -> choline phosphate(1-) + N-acylsphingosine + H+  (cytoplasm)
   Genes: AYS38_RS00490 or WP_000733545.1

Selenoamino acid metabolism
1. Cystathionine Gamma-Lyase (HMR_7137), EC 4.4.1.1
   H2O + selenomethionine <-> 2-Oxobutanoate + Methaneselenol + Ammonium  (cytoplasm)
   Genes: 992114.3.103.peg
2. Selanocystathionine Beta-Synthase (SELCYSTS), EC 4.2.1.22
   Selenohomocysteine + L-serine -> H2O + Selenocystathionine  (cytoplasm)
   Genes: AYS38_RS00505

Histidine metabolism
1. iad[c] amidohydrolase (INHINDH), EC 3.5.1.4
   H2O + Indole-3-acetamide -> indole-3-acetate + Ammonium  (cytoplasm)
   Genes: AYS38_RS01425
2. Imidazolonepropionase (IZPN), EC 3.5.2.7
   4-Imidazolone-5-propanoate + H2O -> N-Formimidoyl-L-glutamate + H+  (cytoplasm)
   Genes: AYS38_RS06650 or WP_000604479.1

Taurine and hypotaurine metabolism
1. 3-Sulfoalanine Carboxy-Lyase (LCYSTCBOXL), EC 4.1.1.15, 4.1.1.29
   L-cysteate(1-) + H+ -> CO2 + Taurine  (cytoplasm)
   Genes: WP_001158565.1 or AYS38_RS03655
2. L-arginine:taurine amidinotransferase (TAUAT)
   L-arginine + Taurine <-> Ornithine + Taurocyamine  (cytoplasm)
   Genes: AYS38_RS06870 or WP_001155071.1

Histone phosphorylation
1. [Protein]-L-serine epimerase (LSERE)
   Protein serine <-> [Protein]-D-serine  (cytoplasm)
   Genes: WP_000690313.1 or AYS38_RS02440
2. ATP:protein-L-histidine N(pi)-phosphotransferase (PHPT)
   ATP + Protein histidine -> ADP + H+ + Protein N-pros-phosphohistidine  (cytoplasm)
   Genes: WP_000404823.1 or AYS38_RS04610

Limonene and pinene degradation
1. cis-2-Methyl-5-isopropylhexa-2,5-dienal dehydrogenase (MIPHDDH)
   cis-2-Methyl-5-isopropylhexa-2,5-dienal + H2O + NAD+ <-> cis-2-Methyl-5-isopropylhexa-2,5-dienoic acid + 2 H+ + NADH  (cytoplasm)
   Genes: WP_000860885.1 or AYS38_RS05650
2. trans-2-Methyl-5-isopropylhexa-2,5-dienal dehydrogenase (TMIPHDH)
   H2O + NAD+ + trans-2-Methyl-5-isopropylhexa-2,5-dienal <-> 2 H+ + NADH + trans-2-Methyl-5-isopropylhexa-2,5-dienoic acid  (cytoplasm)
   Genes: WP_000860885.1 or AYS38_RS05650

Naphthalene degradation
1. Spore photoproduct lyase (EC 4.1.99.-) (NP2MSUCCS)
   2-Methylnaphthalene + Fumarate -> Naphthyl-2-methyl-succinic acid  (cytoplasm)
   Genes: WP_000603402.1

Cyanoamino acid metabolism
1. (Z)-phenylacetaldehyde-oxime hydro-lyase (PACALDOHL)
   (Z)-Phenylacetaldehyde oxime <-> Benzyl cyanide + H2O  (cytoplasm)
   Genes: WP_000918010.1 or AYS38_RS04790

Starch and sucrose metabolism
1. Sucrose:sucrose 1F-beta-D-fructosyltransferase (S1FBFRCTSLT)
   2 Sucrose <-> 1F-beta-D-Fructosylsucrose + D-glucose  (cytoplasm)
   Genes: WP_000559404.1

Isoquinoline alkaloid biosynthesis
1. S-Adenosyl-L-methionine:unsaturated-phospholipid methyltransferase (SALMMT)
   S-Adenosyl-L-methionine + Phospholipid olefinic fatty acid <-> S-Adenosyl-L-homocysteine + H+ + Phospholipid methylene fatty acid  (cytoplasm)
   Genes: AYS38_RS06930

Others
1. Peptide-methionine thioredoxin-disulfide S-oxidoreductase (TRDOXOX)
   H2O + Peptide-L-methionine + Oxidized thioredoxin <-> Peptide-L-methionine (R)-S-oxide + Reduced thioredoxin  (cytoplasm)
   Genes: WP_000866568.1 or AYS38_RS01075

Unassigned
1. Isocitrate:NADP+ Oxidoreductase (Decarboxylating) Ec:1.1.1.42 (r0422)
   Isocitrate + NADP+ <-> oxalatosuccinate(3-) + H+ + NADPH  (cytoplasm)
   Genes: AYS38_RS00100
2. Oxalosuccinate:NADP+ Oxidoreductase (Decarboxylating) Ec:1.1.1.42 (r0082)
   oxalatosuccinate(3-) + H+ -> 2-Oxoglutarate + CO2  (cytoplasm)
   Genes: AYS38_RS00100

Bile acid synthesis
1. Alcohol Dehydrogenase Bile Acid Biosynthesis (r0739)
   NAD+ + 5beta-cholestane-3alpha,7alpha,26-triol <-> H+ + NADH + 3alpha,7alpha-dihydroxy-5beta-cholestan-26-al  (cytoplasm)
   Genes: AYS38_RS06640 or AYS38_RS03280